One subsystem of GCA_900447045.1 (dienerlab/2026_strain_course), a genome-scale metabolic model of an organism or community that the file does not name: 4 reactions and 2 genes.

reaction | equation | compartment | EC | gene rule | PMID
ATP:nicotinamide-nucleotide adenylyltransferase | ATP + Nicotinamide ribonucleotide ⇌ PPi + NAD | cytosol | 2.7.7.18 | UAWH01000005_1_425 | -
ATP:nicotinamide-nucleotide adenylyltransferase | ATP + Nicotinate ribonucleotide ⇌ PPi + Deamido-NAD | cytosol | 2.7.7.18 | UAWH01000005_1_425 | -
deamido-NAD+:ammonia ligase (AMP-forming) | NH3 + ATP + Deamido-NAD → PPi + 2 H+ + NAD + AMP | cytosol | 6.3.5.1 | UAWH01000005_1_880 | -
Deamido-NAD+:L-glutamine amido-ligase (AMP-forming) | H2O + ATP + L-Glutamine + Deamido-NAD → PPi + 2 H+ + NAD + AMP + L-Glutamate | cytosol | 6.3.5.1 | UAWH01000005_1_880 | -

Genes: UAWH01000005_1_425, UAWH01000005_1_880

Subsystem: NAD de novo biosynthesis III